One subsystem of Path2Models BMID000000141537, a genome-scale metabolic model of Penicillium chrysogenum (strain ATCC 28089 / DSM 1075 / Wisconsin 54-1255): 25 reactions and 16 genes.
The model assigns no subsystems; reactions are grouped by the KEGG pathway of their KEGG reaction, so a group may be only a fragment of its pathway. Arrows are two-way because the pipeline did not curate directions.

1. 5,10-Methylenetetrahydrofolate:dUMP C-methyltransferase, EC 2.1.1.45
   (6R)-5,10-methylenetetrahydrofolate + dUMP <=> dTMP + dihydrofolate(2-)  (intracellular)
   Genes: Pc13g06460

2. 5,6,7,8-tetrahydrofolate:NAD+ oxidoreductase, EC 1.5.1.3
   H(+) + NADH(2-) + dihydrofolate(2-) <=> (6S)-5,6,7,8-tetrahydrofolate + NAD(+)  (intracellular)
   Genes: Pc13g03650

3. 5,10-methylenetetrahydrofolate:NAD+ oxidoreductase, EC 1.5.1.15, 1.5.1.5
   (6R)-5,10-methylenetetrahydrofolate + NAD(+) <=> NADH(2-) + (6R)-5,10-methenyltetrahydrofolate  (intracellular)
   Genes: Pc12g03360 or Pc20g03600

4. R04326, EC 2.1.2.2
   H2O + N(1)-(5-phospho-D-ribosyl)glycinamide(1-) + (6R)-5,10-methenyltetrahydrofolate <=> 2 H(+) + N(2)-formyl-N(1)-(5-phospho-D-ribosyl)glycinamide(2-) + (6S)-5,6,7,8-tetrahydrofolate  (intracellular)
   Genes: Pc22g21160

5. 10-Formyltetrahydrofolate:5'-phosphoribosylglycinamide formyltransferase, EC 2.1.2.2
   H(+) + N(2)-formyl-N(1)-(5-phospho-D-ribosyl)glycinamide(2-) + (6S)-5,6,7,8-tetrahydrofolate <=> 10-formyltetrahydrofolate(2-) + N(1)-(5-phospho-D-ribosyl)glycinamide(1-)  (intracellular)
   Genes: Pc22g21160 or Pc20g03600 or Pc22g19100

6. 10-Formyltetrahydrofolate:5'-phosphoribosyl-5-amino-4-imidazolecarboxamide formyltransferase, EC 2.1.2.3
   10-formyltetrahydrofolate(2-) + 5-amino-1-(5-phospho-D-ribosyl)imidazole-4-carboxamide(2-) <=> 5-formamido-1-(5-phospho-D-ribosyl)imidazole-4-carboxamide(2-) + (6S)-5,6,7,8-tetrahydrofolate  (intracellular)
   Genes: Pc22g19100 or Pc20g03600 or Pc22g21160

7. 5,10-Methylenetetrahydrofolate:glycine hydroxymethyltransferase, EC 2.1.2.1
   (6R)-5,10-methylenetetrahydrofolate + H2O + glycine <=> L-serine + (6S)-5,6,7,8-tetrahydrofolate  (intracellular)
   Genes: Pc12g16020 or Pc13g05010 or Pc16g07470

8. S-aminomethyldihydrolipoylprotein:(6S)-tetrahydrofolate aminomethyltransferase (ammonia-forming), EC 2.1.2.10
   NH4(+) + dihydrolipoylprotein + (6R)-5,10-methylenetetrahydrofolate <=> (6S)-5,6,7,8-tetrahydrofolate + S(8)-aminomethyldihydrolipoylprotein  (intracellular)
   Genes: Pc16g07470 or Pc12g16020 or Pc13g05010

9. 10-Formyltetrahydrofolate amidohydrolase, EC 3.5.1.10
   H2O + 10-formyltetrahydrofolate(2-) <=> H(+) + formate + (6S)-5,6,7,8-tetrahydrofolate  (intracellular)
   Genes: Pc20g01960

10. Formate:tetrahydrofolate ligase (ADP-forming), EC 3.5.4.9, 6.3.4.3
   ATP + formate + (6S)-5,6,7,8-tetrahydrofolate <=> 10-formyltetrahydrofolate(2-) + ADP + phosphate  (intracellular)
   Genes: Pc20g03600 or Pc22g19100 or Pc22g21160

11. 5,10-Methenyltetrahydrofolate 5-hydrolase (decyclizing), EC 3.5.4.9, 6.3.4.3
   H2O + (6R)-5,10-methenyltetrahydrofolate <=> H(+) + 10-formyltetrahydrofolate(2-)  (intracellular)
   Genes: Pc20g03600

12. 10-Formyltetrahydrofolate:L-methionyl-tRNA N-formyltransferase, EC 2.1.2.9
   (6S)-5,6,7,8-tetrahydrofolate + N-formylmethionyl-tRNA(fMet) <=> 10-formyltetrahydrofolate(2-) + Met-tRNA(Met)  (intracellular)
   Genes: Pc14g01950

13. 5,6,7,8-tetrahydrofolate:NADP+ oxidoreductase, EC 1.5.1.3
   H(+) + dihydrofolate(2-) + NADPH <=> NADP(+) + (6S)-5,6,7,8-tetrahydrofolate  (intracellular)
   Genes: Pc13g03650

14. dihydrofolate:NADP+ oxidoreductase, EC 1.5.1.3
   H(+) + NADPH + folate <=> dihydrofolate(2-) + NADP(+)  (intracellular)
   Genes: Pc13g03650

15. dihydrofolate:NAD+ oxidoreductase, EC 1.5.1.3
   H(+) + NADH(2-) + folate <=> dihydrofolate(2-) + NAD(+)  (intracellular)
   Genes: Pc13g03650

16. 5-methyltetrahydrofolate:NAD+ oxidoreductase, EC 1.5.1.20
   H(+) + NADH(2-) + (6R)-5,10-methylenetetrahydrofolate <=> 5-methyltetrahydrofolate(2-) + NAD(+)  (intracellular)
   Genes: Pc15g00480 or Pc21g15910

17. 5-methyltetrahydrofolate:NADP+ oxidoreductase, EC 1.5.1.20, 1.7.99.5
   H(+) + (6R)-5,10-methylenetetrahydrofolate + NADPH <=> 5-methyltetrahydrofolate(2-) + NADP(+)  (intracellular)
   Genes: Pc15g00480 or Pc21g15910

18. 5-Methyltetrahydrofolate:L-homocysteine S-methyltransferase, EC 2.1.1.13, 2.1.1.14
   L-methionine zwitterion + (6S)-5,6,7,8-tetrahydrofolate <=> homocysteine zwitterion + 5-methyltetrahydrofolate(2-)  (intracellular)
   Genes: Pc22g15090 or Pc22g18630

19. 5-methyltetrahydrofolate:ferredoxin oxidoreductase, EC 1.5.7.1
   2 H(+) + 2 reduced ferredoxin + (6R)-5,10-methylenetetrahydrofolate <=> 2 oxidized ferredoxin + 5-methyltetrahydrofolate(2-)  (intracellular)
   Genes: Pc15g00480 or Pc21g15910

20. 5,10-methylenetetrahydrofolate:NADP+ oxidoreductase, EC 1.5.1.5
   (6R)-5,10-methylenetetrahydrofolate + NADP(+) <=> (6R)-5,10-methenyltetrahydrofolate + NADPH  (intracellular)
   Genes: Pc20g03600 or Pc12g03360

21. 5-Formyltetrahydrofolate cyclo-ligase (ADP-forming), EC 6.3.3.2
   H(+) + ATP + 5-Formyltetrahydrofolate <=> H(+) + (6R)-5,10-methenyltetrahydrofolate + ADP + phosphate  (intracellular)
   Genes: Pc20g01330

22. S-Aminomethyldihydrolipoylprotein:(6S)-tetrahydrofolate aminomethyltransferase (ammonia-forming), EC 2.1.2.10
   H2O + (6R)-5,10-methenyltetrahydrofolate <=> H(+) + 5-Formyltetrahydrofolate  (intracellular)
   Genes: Pc16g07470

23. 5,6,7,8-tetrahydrofolate:NADP+ oxidoreductase, EC 1.5.1.3
   2 H(+) + 2 NADPH + folate <=> 2 NADP(+) + (6S)-5,6,7,8-tetrahydrofolate  (intracellular)
   Genes: Pc13g03650

24. 5,6,7,8-tetrahydrofolate:NAD+ oxidoreductase, EC 1.5.1.3
   2 H(+) + 2 NADH(2-) + folate <=> (6S)-5,6,7,8-tetrahydrofolate + 2 NAD(+)  (intracellular)
   Genes: Pc13g03650

25. 5,10-Methylenetetrahydrofolate:D-alanine 2-hydroxymethyltransferase, EC 2.1.2.7
   D-alanine zwitterion + (6R)-5,10-methylenetetrahydrofolate + H2O <=> 2-methylserine zwitterion + (6S)-5,6,7,8-tetrahydrofolate  (intracellular)
   Genes: Pc12g16020 or Pc13g05010 or Pc16g07470

Subsystem: One carbon pool by folate